Phospholipid Biosynthesis CL(18:1(9Z)/15:0cycw5/18:1(9Z)/16:0) (SMP0121857, PW123165)

Organism: Pseudomonas aeruginosa
Category: Metabolite Pathway / Metabolic
Propagated by homology from SMP0001547

Summary
Phospholipids are membrane components in P. aeruginosa. All phospholipids contain sn-glycerol-3-phosphate esterified with fatty acids at the sn-1 and sn-2 positions. The reaction starts from a glycerone phosphate (dihydroxyacetone phosphate) produced in glycolysis. The glycerone phosphate is transformed into an sn-glycerol 3-phosphate (glycerol 3 phosphate) by NADPH-driven glycerol-3-phosphate dehydrogenase. sn-Glycerol 3-phosphate is transformed to a 1-acyl-sn-glycerol 3-phosphate (lysophosphatidic acid). This can be achieved by an sn-glycerol-3-phosphate acyltransferase that interacts either with a long-chain acyl-CoA or with an acyl-[acp]. The 1-acyl-sn-glycerol 3-phosphate is transformed into a 1,2-diacyl-sn-glycerol 3-phosphate (phosphatidic acid) through a 1-acylglycerol-3-phosphate O-acyltransferase. This compound is then converted into a CPD-diacylglycerol through a CTP phosphatidate cytididyltransferase. CPD-diacylglycerol can be transformed either into an L-1-phosphatidylserine or an L-1-phosphatidylglycerol-phosphate through a phosphatidylserine synthase or a phosphatidylglycerophosphate synthase, respectively. The L-1-phosphatidylserine transforms into L-1-phosphatidylethanolamine through a phosphatidylserine decarboxylase. On the other hand, L-1-phosphatidylglycerol-phosphate gets transformed into an L-1-phosphatidyl-glycerol through a phosphatidylglycerophosphatase. These 2 products combine to produce a cardiolipin and an ethanolamine. The L-1 phosphatidyl-glycerol can also interact with cardiolipin synthase resulting in a glycerol and a cardiolipin.

Reactions and transport
1. Dihydroxyacetone phosphate + Hydrogen Ion + NADPH => NADP + Glycerol 3-phosphate; enzyme: glycerol-3-phosphate dehydrogenase (aerobic); EC 1.1.1.94
2. CDP-DG(18:1(9Z)/16:0) + Glycerol 3-phosphate => Cytidine monophosphate + PGP(18:1(9Z)/16:0) + Hydrogen Ion; EC 2.7.8.5
3. PGP(18:1(9Z)/16:0) + Water => PG(18:1(9Z)/16:0) + Phosphate; enzyme: phosphatidylglycerophosphatase; EC 3.1.3.27
4. PG(18:1(9Z)/15:0cycw5) + PG(18:1(9Z)/16:0) => Glycerol + CL(18:1(9Z)/15:0cycw5/18:1(9Z)/16:0); enzyme: cardiolipin synthase (clsA); EC 2.7.8.-
5. acyl-[acp] + Glycerol 3-phosphate => a holo-[acyl-carrier protein] + LPA(18:1(9Z)/0:0); enzyme: Glycerol-3-phosphate acyltransferase (plsB); EC 2.3.1.15
6. LPA(18:1(9Z)/0:0) + 9,10-Methylenetetradecanoyl-CoA => Coenzyme A + PA(18:1(9Z)/15:0cycw5)
7. PA(18:1(9Z)/15:0cycw5) + Cytidine triphosphate + Hydrogen Ion => CDP-DG(18:1(9Z)/15:0cycw5) + Pyrophosphate
8. CDP-DG(18:1(9Z)/15:0cycw5) + L-Serine => Cytidine monophosphate + Hydrogen Ion + PS(18:1(9Z)/15:0cycw5)
9. Hydrogen Ion + PS(18:1(9Z)/15:0cycw5) => PE(18:1(9Z)/15:0cycw5) + Carbon dioxide; enzyme: Phosphatidylserine decarboxylase proenzyme (psd)
10. PE(18:1(9Z)/15:0cycw5) + PG(18:1(9Z)/16:0) => Ethanolamine + CL(18:1(9Z)/15:0cycw5/18:1(9Z)/16:0)
11. LPA(18:1(9Z)/0:0) + acyl-[acp] => PA(18:1(9Z)/15:0cycw5) + a holo-[acyl-carrier protein]; EC 2.3.1.51
12. Oleoyl-CoA + Glycerol 3-phosphate => Coenzyme A + LPA(18:1(9Z)/0:0); enzyme: Glycerol-3-phosphate acyltransferase (plsB)

Linked pathways
Glycolysis and Pyruvate Dehydrogenase (SMP0000807) via Dihydroxyacetone phosphate

Proteins
Cardiolipin synthase A (clsA, B7V5T6); acyl-[acp]; Phosphatidylserine decarboxylase proenzyme (psd, A6VD70); Glycerol-3-phosphate acyltransferase (plsB, B7V2U0)

Metabolites
9,10-Methylenetetradecanoyl-CoA; CDP-DG(18:1(9Z)/15:0cycw5); CDP-DG(18:1(9Z)/16:0); CL(18:1(9Z)/15:0cycw5/18:1(9Z)/16:0); Carbon dioxide; Coenzyme A; Cytidine monophosphate; Cytidine triphosphate; Dihydroxyacetone phosphate; Ethanolamine; Glycerol; Glycerol 3-phosphate; Hydrogen Ion; L-Serine; LPA(18:1(9Z)/0:0); NADP; NADPH; Oleoyl-CoA; PA(18:1(9Z)/15:0cycw5); PE(18:1(9Z)/15:0cycw5); PG(18:1(9Z)/15:0cycw5); PG(18:1(9Z)/16:0); PGP(18:1(9Z)/16:0); PS(18:1(9Z)/15:0cycw5); Phosphate; Pyrophosphate; Water; a holo-[acyl-carrier protein]

References
PMID 17038190, PMID 28767643, PMID 8654980, PMID 10984043, PMID 19047519